SRR9205943.asm1 (Gibbons-Lab/2021_microbiome_course_data): Tyrosine, Tryptophan, and Phenylalanine Metabolism
Organism: an organism or community that the file does not name
21 reactions and 27 genes.
The model file names no subsystems; reactions are grouped by the subsystem or pathway that their identifiers have in BiGG, VMH, KEGG or MetaCyc, so a group may be only a fragment of its pathway.

1. 3-deoxy-D-arabino-heptulosonate 7-phosphate synthetase, EC 2.5.1.54
   D-Erythrose 4-phosphate + H2O + Phosphoenolpyruvate → 2-Dehydro-3-deoxy-D-arabino-heptonate 7-phosphate + Phosphate  (cytosol)
   Genes: k141_600_2

2. 3-dehydroquinate synthase, EC 4.2.3.4
   2-Dehydro-3-deoxy-D-arabino-heptonate 7-phosphate → 3-Dehydroquinate + Phosphate  (cytosol)
   Genes: k141_261_3 or k141_586_16

3. 3-dehydroquinate dehydratase, irreversible, EC 4.2.1.10
   3-Dehydroquinate → 3-Dehydroshikimate + H2O  (cytosol)
   Genes: k141_138_6 or k141_277_2 or k141_586_16

4. Shikimate dehydrogenase, EC 1.1.1.25, 1.1.1.282
   3-Dehydroshikimate + H+ + NADPH ⇌ NADP+ + Shikimate  (cytosol)
   Genes: k141_457_20 or k141_586_16

5. Shikimate kinase, EC 2.7.1.71
   ATP + Shikimate → ADP + H+ + Shikimate 5-phosphate  (cytosol)
   Genes: k141_261_3 or k141_280_6 or k141_586_16

6. 3-phosphoshikimate 1-carboxyvinyltransferase, EC 2.5.1.19
   Phosphoenolpyruvate + Shikimate 5-phosphate ⇌ 5-O-(1-Carboxyvinyl)-3-phosphoshikimate + Phosphate  (cytosol)
   Genes: k141_586_16

7. Chorismate synthase, EC 4.2.3.5
   5-O-(1-Carboxyvinyl)-3-phosphoshikimate → Chorismate + Phosphate  (cytosol)
   Genes: k141_171_7

8. Anthranilate synthase, EC 4.1.3.27
   Chorismate + L-Glutamine → Anthranilate + L-Glutamate + H+ + Pyruvate  (cytosol)
   Genes: k141_483_1 or k141_483_2 or (k141_483_1 and k141_483_2) or (k141_483_1 and k141_483_3)

9. Anthranilate phosphoribosyltransferase, EC 2.4.2.18
   Anthranilate + 5-Phospho-alpha-D-ribose 1-diphosphate → Diphosphate + N-(5-Phospho-D-ribosyl)anthranilate  (cytosol)
   Genes: k141_483_1 or k141_483_2 or k141_483_3

10. Phosphoribosylanthranilate isomerase (irreversible), EC 5.3.1.24
   N-(5-Phospho-D-ribosyl)anthranilate → 1-(2-Carboxyphenylamino)-1-deoxy-D-ribulose 5-phosphate  (cytosol)
   Genes: k141_483_4 or k141_483_5 or k141_613_5

11. Indole-3-glycerol-phosphate synthase, EC 4.1.1.48
   1-(2-Carboxyphenylamino)-1-deoxy-D-ribulose 5-phosphate + H+ → C'-(3-Indolyl)-glycerol 3-phosphate + CO2 + H2O  (cytosol)
   Genes: k141_483_2 or k141_483_4

12. Tryptophan synthase (indoleglycerol phosphate), EC 4.2.1.20
   C'-(3-Indolyl)-glycerol 3-phosphate + L-Serine → Glyceraldehyde 3-phosphate + H2O + L-Tryptophan  (cytosol)
   Genes: k141_357_2 or k141_483_6 or (k141_357_2 and k141_483_6)

13. Tryptophanase (L-tryptophan), EC 4.1.99.1
   H2O + L-Tryptophan ⇌ Indole + Ammonium + Pyruvate  (cytosol)
   Genes: k141_332_4

14. Tryptophan synthase (indole), EC 4.2.1.122, 4.2.1.20
   Indole + L-Serine → H2O + L-Tryptophan  (cytosol)
   Genes: k141_357_2 or (k141_357_2 and k141_483_6)

15. Tryptophan synthase (indoleglycerol phosphate), EC 4.1.2.8, 4.2.1.20
   C'-(3-Indolyl)-glycerol 3-phosphate → Glyceraldehyde 3-phosphate + Indole  (cytosol)
   Genes: k141_357_2 or k141_483_6 or (k141_357_2 and k141_483_6)

16. Phenylalanine transaminase, EC 2.6.1.1, 2.6.1.5, 2.6.1.57, 2.6.1.9
   2-Oxoglutarate + L-Phenylalanine ⇌ L-Glutamate + Phenylpyruvate  (cytosol)
   Genes: k141_298_9 or k141_405_3 or k141_532_6 or k141_581_5 or k141_600_1 or k141_619_14 or k141_620_5 or k141_661_8

17. Tyrosine transaminase, EC 2.6.1.1, 2.6.1.5, 2.6.1.57, 2.6.1.9
   2-Oxoglutarate + L-Tyrosine ⇌ 3-(4-Hydroxyphenyl)pyruvate + L-Glutamate  (cytosol)
   Genes: k141_298_9 or k141_405_3 or k141_532_6 or k141_581_5 or k141_600_1 or k141_619_14 or k141_620_5 or k141_661_8

18. Tyrosine transaminase  irreversible, EC 2.6.1.1, 2.6.1.5, 2.6.1.57, 2.6.1.9
   3-(4-Hydroxyphenyl)pyruvate + L-Glutamate → 2-Oxoglutarate + L-Tyrosine  (cytosol)
   Genes: k141_405_3 or k141_581_5

19. Chorismate mutase, EC 5.4.99.5
   Chorismate → Prephenate  (cytosol)
   Genes: k141_478_3 or k141_600_2 or k141_600_3

20. Prephenate dehydrogenase, EC 1.3.1.12
   NAD+ + Prephenate → 3-(4-Hydroxyphenyl)pyruvate + CO2 + NADH  (cytosol)
   Genes: k141_600_3

21. Prephenate dehydratase, EC 4.2.1.51, 4.2.1.91
   H+ + Prephenate → CO2 + H2O + Phenylpyruvate  (cytosol)
   Genes: k141_478_3

Genes: k141_483_1, k141_483_2, k141_483_3, k141_478_3, k141_600_2, k141_600_3, k141_171_7, k141_261_3, k141_586_16, k141_138_6, k141_277_2, k141_483_4, k141_298_9, k141_405_3, k141_532_6, k141_581_5, k141_600_1, k141_619_14, k141_620_5, k141_661_8, k141_483_5, k141_613_5, k141_457_20, k141_280_6, k141_332_4, k141_357_2, k141_483_6